AGORA2 Streptococcus pneumoniae GA17971: Glycine, serine, alanine, and threonine metabolism
Organism: Streptococcus pneumoniae GA17971
12 reactions and 11 genes.

reaction | equation | compartment | EC | gene rule | PMID
aspartate kinase, irreversible | L-aspartate + ATP => 4-Phospho-L-aspartate + ADP | cytosol | - | 760793.3.441.peg | -
aspartate-semialdehyde dehydrogenase | L-Aspartate 4-semialdehyde + NADP+ + phosphate <=> 4-Phospho-L-aspartate + H+ + NADPH | cytosol | 1.2.1.11 | 760793.3.1203_2.peg | -
Choline sulfate sulfohydrolase | Choline sulfate + H2O => Choline + H+ + sulfate | cytosol | 3.1.6.6 | SPAR52_RS12260 | -
homoserine dehydrogenase (NADH) | L-homoserine + NAD+ <=> L-Aspartate 4-semialdehyde + H+ + NADH | cytosol | 1.1.1.3 | 760793.3.1351.peg or 760793.3.1352.peg | -
homoserine dehydrogenase (NADPH) | L-homoserine + NADP+ <=> L-Aspartate 4-semialdehyde + H+ + NADPH | cytosol | 1.1.1.3 | 760793.3.1351.peg or 760793.3.1352.peg | -
homoserine kinase | ATP + L-homoserine => ADP + H+ + O-phosphonato-L-homoserine(2-) | cytosol | 2.7.1.39 | 760793.3.1350_6.peg | -
Threonine Synthase | H2O + O-phosphonato-L-homoserine(2-) => phosphate + L-threonine | cytosol | 4.2.3.1 | 760793.3.2099.peg | -
L-Threonine Deaminase | L-threonine => 2-Oxobutanoate + Ammonium | cytosol | 4.3.1.19 | 760793.3.477_1.peg | -
3-Phospho-D-glycerateNAD+ 2-oxidoreductase | 3-Phospho-D-glycerate + NAD+ <=> 3-phosphonatooxypyruvate(3-) + H+ + NADH | cytosol | 1.1.1.95 | - | -
Phosphoserine Transaminase | 3-phosphonatooxypyruvate(3-) + L-glutamate => 2-Oxoglutarate + O-Phospho-L-serine | cytosol | 2.6.1.52 | - | -
Phosphoserine Phosphatase (L-Serine) | H2O + O-Phospho-L-serine => phosphate + L-serine | cytosol | 3.1.3.3 | 760793.3.1068_4.peg or 760793.3.1069_4.peg | -
Glycine Hydroxymethyltransferase, Reversible | L-serine + 5,6,7,8-Tetrahydrofolate <=> Glycine + H2O + 5,10-Methylenetetrahydrofolate | cytosol | 2.1.2.1 | 760793.3.1193.peg | -

Genes: 760793.3.1203_2.peg, 760793.3.441.peg, SPAR52_RS12260, 760793.3.1193.peg, 760793.3.1351.peg, 760793.3.1352.peg, 760793.3.1350_6.peg, 760793.3.1068_4.peg, 760793.3.1069_4.peg, 760793.3.477_1.peg, 760793.3.2099.peg